anteiso-branched-chain fatty acid biosynthesis in an organism or community that the file does not name
Subsystem of SRR22360841_bin.2 (ParkinsonLab/Chicken_microbiome), a genome-scale metabolic model of an organism or community that the file does not name. It holds 22 reactions and 4 genes.

1. L-Leucine:2-oxoglutarate aminotransferase, EC 2.6.1.42
   2-Oxoglutarate + L-Leucine ⇌ L-Glutamate + 4MOP  (cytosol)
   Genes: k141_2308_1209_160

2. L-Valine:2-oxoglutarate aminotransferase, EC 2.6.1.42
   2-Oxoglutarate + L-Valine ⇌ L-Glutamate + 3-Methyl-2-oxobutanoate  (cytosol)
   Genes: k141_2308_1209_160

3. L-Isoleucine:2-oxoglutarate aminotransferase, EC 2.6.1.42
   2-Oxoglutarate + L-Isoleucine ⇌ L-Glutamate + 3MOP  (cytosol)
   Genes: k141_2308_1209_160

4. (3R)-3-Hydroxypalmitoyl-[acyl-carrier-protein]:NADP+ oxidoreductase, EC 1.1.1.100
   NADP + R-3-hydroxypalmitoyl-acyl-carrierprotein- ⇌ H+ + NADPH + 3-oxohexadecanoyl-acp  (cytosol)
   Genes: k141_11042_778_1509

5. (3R)-3-Hydroxyhexanoyl-[acyl-carrier-protein]:NADP+ oxidoreductase, EC 1.1.1.100
   NADP + D-3-Hydroxyhexanoyl-[acp] ⇌ H+ + NADPH + 3-Oxohexanoyl-[acp]  (cytosol)
   Genes: k141_11042_778_1509

6. (3R)-3-Hydroxybutanoyl-[acyl-carrier protein]:NADP+ oxidoreductase, EC 1.1.1.100
   NADP + (R)-3-Hydroxybutanoyl-[acyl-carrier protein] ⇌ H+ + NADPH + Acetoacetyl-ACP  (cytosol)
   Genes: k141_11042_778_1509

7. (3R)-3-Hydroxydodecanoyl-[acyl-carrier-protein]:NADP+ oxidoreductase, EC 1.1.1.100
   NADP + D-3-Hydroxydodecanoyl-[acp] ⇌ H+ + NADPH + 3-oxododecanoyl-acp  (cytosol)
   Genes: k141_11042_778_1509

8. (3R)-3-Hydroxyoctanoyl-[acyl-carrier-protein]:NADP+ oxidoreductase, EC 1.1.1.100
   NADP + (R)-3-Hydroxyoctanoyl-[acyl-carrier protein] ⇌ H+ + NADPH + 3-oxooctanoyl-acp  (cytosol)
   Genes: k141_11042_778_1509

9. (3R)-3-Hydroxytetradecanoyl-[acyl-carrier-protein]:NADP+ oxidoreductase, EC 1.1.1.100
   NADP + HMA ⇌ H+ + NADPH + 3-oxotetradecanoyl-acp  (cytosol)
   Genes: k141_11042_778_1509

10. Octanoyl-[acyl-carrier protein]:malonyl-[acyl-carrier-protein] C-acyltransferase (decarboxylating), EC 2.3.1.179, 2.3.1.41
   H+ + Octanoyl-ACP + Malonyl-acyl-carrierprotein- → CO2 + 3-oxodecanoyl-acp + ACP  (cytosol)
   Genes: k141_10651_462_1685 or k141_4292_1054_113

11. (3R)-3-Hydroxydecanoyl-[acyl-carrier-protein]:NADP+ oxidoreductase, EC 1.1.1.100
   H+ + NADPH + 3-oxodecanoyl-acp → NADP + (R)-3-Hydroxydecanoyl-[acyl-carrier protein]  (cytosol)
   Genes: k141_11042_778_1509

12. Tetradecanoyl-[acyl-carrier protein]:malonyl-[acyl-carrier-protein] C-acyltransferase (decarboxylating), EC 2.3.1.179, 2.3.1.41
   H+ + Malonyl-acyl-carrierprotein- + Myristoyl-ACP → CO2 + 3-oxohexadecanoyl-acp + ACP  (cytosol)
   Genes: k141_10651_462_1685 or k141_4292_1054_113

13. dodecanoyl-[acyl-carrier-protein]:malonyl-[acyl-carrier-protein] C-acyltransferase (decarboxylating), EC 2.3.1.179, 2.3.1.41
   H+ + Malonyl-acyl-carrierprotein- + Dodecanoyl-ACP → CO2 + 3-oxotetradecanoyl-acp + ACP  (cytosol)
   Genes: k141_10651_462_1685 or k141_4292_1054_113

14. butyryl-[acyl-carrier protein]:malonyl-[acyl-carrier-protein] C-acyltransferase (decarboxylating), EC 2.3.1.179, 2.3.1.41
   H+ + Malonyl-acyl-carrierprotein- + Butyryl-ACP → CO2 + 3-Oxohexanoyl-[acp] + ACP  (cytosol)
   Genes: k141_10651_462_1685 or k141_4292_1054_113

15. Acyl-[acyl-carrier-protein]:malonyl-[acyl-carrier-protein] C-acyltransferase (decarboxylating), EC 2.3.1.179, 2.3.1.41
   H+ + Malonyl-acyl-carrierprotein- + Acetyl-ACP → CO2 + Acetoacetyl-ACP + ACP  (cytosol)
   Genes: k141_10651_462_1685 or k141_4292_1054_113

16. Decanoyl-[acyl-carrier protein]:malonyl-[acyl-carrier-protein] C-acyltransferase (decarboxylating), EC 2.3.1.179, 2.3.1.41
   H+ + Malonyl-acyl-carrierprotein- + Decanoyl-ACP → CO2 + 3-oxododecanoyl-acp + ACP  (cytosol)
   Genes: k141_10651_462_1685 or k141_4292_1054_113

17. hexanoyl-[acyl-carrier protein]:malonyl-[acyl-carrier-protein] C-acyltransferase (decarboxylating), EC 2.3.1.179, 2.3.1.41
   H+ + Malonyl-acyl-carrierprotein- + Hexanoyl-ACP → CO2 + 3-oxooctanoyl-acp + ACP  (cytosol)
   Genes: k141_10651_462_1685 or k141_4292_1054_113

18. 3-oxoacyl-[acyl-carrier-protein] reductase (n-C12:1), EC 1.1.1.100
   H+ + NADPH + 3-oxo-cis-dodec-5-enoyl-[acyl-carrier protein] ⇌ NADP + (R)-3-hydroxy-cis-dodec-5-enoyl-[acyl-carrier protein]  (cytosol)
   Genes: k141_11042_778_1509

19. 3-oxoacyl-[acyl-carrier-protein] reductase (n-C14:1), EC 1.1.1.100
   H+ + NADPH + 3-oxo-cis-myristol-7-eoyl-[acyl-carrier protein] ⇌ NADP + (R)-3-hydroxy-cis-myristol-7-eoyl-[acyl-carrier protein]  (cytosol)
   Genes: k141_11042_778_1509

20. 3-oxoacyl-[acyl-carrier-protein] reductase (n-C16:1), EC 1.1.1.100
   H+ + NADPH + 3-oxo-cis-palm-9-eoyl-[acyl-carrier protein] ⇌ NADP + (R)-3-hydroxy-cis-palm-9-eoyl-[acyl-carrier protein]  (cytosol)
   Genes: k141_11042_778_1509

21. 3-oxoacyl-[acyl-carrier-protein] reductase (n-C18:0), EC 1.1.1.100
   H+ + NADPH + 3-Oxooctadecanoyl-[acyl-carrier protein] ⇌ NADP + R-3-Hydroxyoctadecanoyl-acyl-carrierprotein-  (cytosol)
   Genes: k141_11042_778_1509

22. 3-oxoacyl-[acyl-carrier-protein] reductase (n-C18:1), EC 1.1.1.100
   H+ + NADPH + 3-oxo-cis-vacc-11-enoyl-[acyl-carrier protein] ⇌ NADP + (R)-3-hydroxy-cis-vacc-11-enoyl-[acyl-carrier protein]  (cytosol)
   Genes: k141_11042_778_1509